Cardiolipin Biosynthesis CL(i-12:0/i-12:0/18:0/i-24:0) (SMP0553990)

Organism: Bos taurus
Category: Metabolite Pathway / Metabolic
Propagated by homology from SMP0375945

Description:
Cardiolipin (CL) is an important component of the inner mitochondrial membrane where it constitutes about 20% of the total lipid composition. It is essential for the optimal function of numerous enzymes that are involved in mitochondrial energy metabolism (Wikipedia). Cardiolipin biosynthesis occurs mainly in the mitochondria, but there also exists an alternative synthesis route for CDP-diacylglycerol that takes place in the endoplasmic reticulum. This second route may supplement this pathway. All membrane-localized enzymes are coloured dark green in the image. First, dihydroxyacetone phosphate (or glycerone phosphate) from glycolysis is used by the cytosolic enzyme glycerol-3-phosphate dehydrogenase [NAD(+)] to synthesize sn-glycerol 3-phosphate. Second, the mitochondrial outer membrane enzyme glycerol-3-phosphate acyltransferase esterifies an acyl-group to the sn-1 position of sn-glycerol 3-phosphate to form 1-acyl-sn-glycerol 3-phosphate (lysophosphatidic acid or LPA). Third, the enzyme 1-acyl-sn-glycerol-3-phosphate acyltransferase converts LPA into phosphatidic acid (PA or 1,2-diacyl-sn-glycerol 3-phosphate) by esterifying an acyl-group to the sn-2 position of the glycerol backbone. PA is then transferred to the inner mitochondrial membrane to continue cardiolipin synthesis. Fourth, magnesium-dependent phosphatidate cytidylyltransferase catalyzes the conversion of PA into CDP-diacylglycerol. Fifth, CDP-diacylglycerol--glycerol-3-phosphate 3-phosphatidyltransferase synthesizes phosphatidylglycerophosphate (PGP). Sixth, phosphatidylglycerophosphatase and protein-tyrosine phosphatase dephosphorylates PGP to form phosphatidylglycerol (PG). Last, cardiolipin synthase catalyzes the synthesis of cardiolipin by transferring a phosphatidyl group from a second CDP-diacylglycerol to PG. It requires a divalent metal cation cofactor.

Proteins:
Glycerol-3-phosphate dehydrogenase [NAD(+)], cytoplasmic (GPD1, Q5EA88); Glycerol-3-phosphate dehydrogenase [NAD(+)], cytoplasmic (GPD1, Q2HJE6); Phosphatidate cytidylyltransferase 2 (CDS2, A0JNC1); CDP-diacylglycerol--glycerol-3-phosphate 3-phosphatidyltransferase, mitochondrial (PGS1, Q2KJ28); Glycerol-3-phosphate acyltransferase; 1-Acyl-sn-glycerol-3-phosphate acyltransferase epsilon; Phosphatidylglycerophosphatase and protein-tyrosine phosphatase 1; Cardiolipin synthase

Genes in the diagram:
GPAM, AGPAT4, PTPMT1, CRLS1

Metabolites:
CDP-DG(i-12:0/i-12:0); Coenzyme A; Cytidine monophosphate; Cytidine triphosphate; Dihydroxyacetone phosphate; Glycerol 3-phosphate; Hydrogen Ion; Isododecanoyl-CoA; LysoPA(i-12:0/0:0); NAD; NADH; PA(i-12:0/i-12:0); PG(16:0/16:0); PGP(i-12:0/i-12:0); Phosphate; Pyrophosphate; Water

Reactions among these elements:
1. Dihydroxyacetone phosphate + NADH => Glycerol 3-phosphate + NAD; catalyst: Glycerol-3-phosphate dehydrogenase [NAD(+)], cytoplasmic (GPD1)
2. Isododecanoyl-CoA + Glycerol 3-phosphate => Coenzyme A + LysoPA(i-12:0/0:0); catalyst: Glycerol-3-phosphate acyltransferase
3. LysoPA(i-12:0/0:0) + Isododecanoyl-CoA => PA(i-12:0/i-12:0) + Coenzyme A; catalyst: 1-Acyl-sn-glycerol-3-phosphate acyltransferase epsilon
4. Cytidine triphosphate + PA(i-12:0/i-12:0) => Pyrophosphate + CDP-DG(i-12:0/i-12:0); catalyst: Phosphatidate cytidylyltransferase 2
5. CDP-DG(i-12:0/i-12:0) + Glycerol 3-phosphate => PGP(i-12:0/i-12:0) + Cytidine monophosphate; catalyst: CDP-diacylglycerol--glycerol-3-phosphate 3-phosphatidyltransferase, mitochondrial

References:
PMID 16305752, PMID 16276094, PMID 19393038